Organism: Helicobacter pylori J99
Category: Metabolite Pathway / Metabolic
Propagated by homology from SMP0002056

Description
Diacetylchitobiose (also known as N,N'-diacetylchitobiose and chitobiose) is a sole source of carbon for E.coli. PTS system mannitol-specific EIICBA component facilitates the imports of diacetylchitobiose as well as the phosphorylation to diacetylchitobiose 6'-phosphate. Later on, diacetylchitobiose 6'-phosphate is hydrolyzed to N-monoacetylchitobiose 6'-phosphate, which also produce acetic acid. N-monoacetylchitobiose 6'-phosphate undergoes further hydrolyzation to form N-Acetyl-D-Glucosamine 6-Phosphate and glucosamine by monoacetylchitobiose-6-phosphate hydrolase.

Pathway: Chitobiose Degradation (SMP0469892)